One subsystem of workspaceWorkingMsiModel25Aug (franciscozorrilla/Chalmers-iGEM2018), a genome-scale metabolic model of an organism or community that the file does not name: 12 reactions.

reaction | equation | compartment | EC | gene rule | PMID
HMR_3933 | m02152c + m02552c -> m01837c + m02039c + m02553c | several | 1.1.1.284 | - | -
HMR_3937 | m01837c + m02040c -> m01833c + m02026c | several | 3.1.2.12 | - | -
HMR_4116 | 2 m02026c + m02041c -> m02027c + 2 m02040c | several | 1.11.1.15, 1.11.1.9 | - | -
HMR_4118 | m02027c + m02039c + m02555c -> 2 m02026c + m02554c | several | 1.8.1.7 | - | -
HMR_4175 | m02026c + m02040c -> m01626c + m01974c | several | 2.3.2.2, 3.4.11.4 | - | -
HMR_4328 | m01626c + m02040c -> m01628c + m01986c | several | 3.4.11.1, 3.4.11.2 | - | -
HMR_4324 | m01371c + m01628c + m01974c -> m01285c + m01927c + m02751c | several | 6.3.2.2 | - | -
HMR_4326 | m01371c + m01927c + m01986c -> m01285c + m02026c + m02751c | several | 6.3.2.3 | - | -
HMR_8769 | m01307c + m02026c -> m00097s + m01626c | several | 2.3.2.2 | - | -
HMR_8770 | m00097s -> m01127c + m01307c | several | 2.3.2.4 | - | -
HMR_3889 | m01127c + m01371c + 2 m02040c -> m01285c + m01974c + m02751c | several | 3.5.2.9 | - | -
HMR_4708 | m01927c -> m01127c + m01628c | several | 2.3.2.4 | - | -

Subsystem: Glutathione metabolism